Carbohydrates and related molecules in Bacillus subtilis subsp. subtilis str. 168
Subsystem of ibsu1147_bigg (kagekageyamayama/B.subtillis-EPS-GEM), a genome-scale metabolic model of Bacillus subtilis subsp. subtilis str. 168. It holds 11 reactions and 11 genes.
The model file names no subsystems; reactions are grouped by the subsystem or pathway that their identifiers have in BiGG, VMH, KEGG or MetaCyc, so a group may be only a fragment of its pathway.

1. Isomaltulose synthase (ISOMS), EC 5.4.99.11
   Sucrose <=> Palatinose  (cytosol)

2. 2-deoxy-D-gluconate 3-dehydrogenase (EC 1.1.1.125) (DKII)
   2-Dehydro-3-deoxy-D-gluconate + NAD+ <=> (4S)-4,6-Dihydroxy-2,5-dioxohexanoate + H+ + NADH  (cytosol)
   Genes: kduD [BSU22140]

3. 4-deoxy-L-threo-5-hexosulose-uronate ketol-isomerase (EC 5.3.1.17) (DKI)
   5-Dehydro-4-deoxy-D-glucuronate <=> (4S)-4,6-Dihydroxy-2,5-dioxohexanoate  (cytosol)
   Genes: kduI [BSU22130]

4. D-malic enzyme (EC 1.1.1.83)|Tartrate decarboxylase (EC 4.1.1.73)|Tartrate dehydrogenase (EC 1.1.1.93) (TARTDC)
   H+ + (R,R)-Tartaric acid => CO2 + D-Glycerate  (cytosol)
   Genes: ycsA [BSU04000]

5. 2-hydroxy-3-oxopropionate reductase (EC 1.1.1.60) (HOXPRx)
   D-Glycerate + NAD+ <=> 2-Hydroxy-3-oxopropanoate + H+ + NADH  (cytosol)
   Genes: ohaC [BSU13960]

6. Quercetin 2,3-dioxygenase (EC 1.13.11.24) (Q23DO)
   H+ + Oxygen + Quercetin <=> 2-Protocatechoylphloroglucinolcarboxylate + CO  (cytosol)
   Genes: qdoI [BSU39980]

7. 5-dehydro-4-deoxyglucarate dehydratase (EC 4.2.1.41) (D4DGCD)
   5-Dehydro-4-deoxy-D-glucarate + H+ => 2,5-Dioxopentanoate + CO2 + H2O  (cytosol)
   Genes: kdgD [BSU02460]

8. Beta-phosphoglucomutase (EC 5.4.2.6) (PGMT_B)
   beta-D-Glucose 1-phosphate <=> beta-D-Glucose 6-phosphate  (cytosol)
   Genes: mdxM [BSU34550]

9. 6-phospho-beta-glucosidase (EC 3.2.1.86)|Beta-glucosidase (EC 3.2.1.21) (BG_MADG)
   H2O + alpha-Methyl-D-glucoside <=> D-Glucose + Methanol  (cytosol)
   Genes: bglH [BSU39260] or bglC [BSU03410]

10. 6-phospho-beta-glucosidase (EC 3.2.1.86)|Beta-glucosidase (EC 3.2.1.21) (BG_MBDG)
   H2O + beta-Methylglucoside <=> D-Glucose + Methanol  (cytosol)
   Genes: bglH [BSU39260] or bglC [BSU03410]

11. Alpha-N-arabinofuranosidase 2 (EC 3.2.1.55);Alpha-N-arabinofuranosidase (EC 3.2.1.55)(BSU28720) (LAAF)
   alpha-L-Arabinan + 2 H2O <=> 3 L-Arabinose  (cytosol)
   Genes: abfA [BSU28720] or abfB [BSU28510]

Genes: kduD, ohaC, ycsA, qdoI, kdgD, mdxM, kduI, bglH, bglC, abfA, abfB